AGORA2 Escherichia coli 2848050: Benzoate degradation
Organism: Escherichia coli 2848050
3 reactions and 2 genes.

1. 3-oxoadipyl-CoA thiolase (3OXCOAT), EC 2.3.1.174
   CoA + 3-Oxoadipyl-CoA → Acetyl-CoA + Succinyl-CoA  (cytosol)

2. 1,2-dihydrodihydroxybenzoate dehydrogenase (BZDIOLDH), EC 1.3.1.25
   cis-1,2-dihydroxycyclohexa-3,5-diene-1-carboxylate + NAD+ → Catechol + CO2 + H+ + NADH  (cytosol)
   Genes: WP_000347664.1
   MetaNetX MNXR989

3. benzoylformate carboxy-lyase (BZLFCL)
   Benzoylformate + H+ ⇌ Benzaldehyde + CO2  (cytosol)
   Genes: EC2848050_RS09935